2862_or_mb1_mdr_rdr_dp_mb2_lib_bz_fix (JorgeAEP/JorgeEspejel_MasterThesis): Glutamate metabolism
Organism: an organism or community that the file does not name
8 reactions and 6 genes.
The model file names no subsystems; reactions are grouped by the subsystem or pathway that their identifiers have in BiGG, VMH, KEGG or MetaCyc, so a group may be only a fragment of its pathway.

- L-Glutamine + H2O -> L-Glutamate + Ammonium in the periplasm. Glutaminase (EC 1.4.1.13, 1.4.7.1, 3.5.1.2, 3.5.1.38, 4.3.3.6, 6.3.4.2, 6.3.5.2, 6.3.5.4, 6.3.5.5), encoded by KJDHPH_03116.
- N-Acetyl-D-glucosamine 1-phosphate + H+ + UTP <-> Diphosphate + UDP-N-acetyl-D-galactosamine in the cytosol. UDP N acetylglucosamine diphosphorylase (EC 2.7.7.23), no gene assigned.
- ATP + L-Glutamate + Ammonium -> ADP + L-Glutamine + H+ + Phosphate in the cytosol. Glutamine synthetase (EC 6.3.1.2), encoded by KJDHPH_02063.
- 2-Oxoglutarate + L-Glutamine + H+ + NADH -> 2 L-Glutamate + NAD+ in the cytosol. Glutamate synthase  NADH2 (EC 1.4.1.14), encoded by KJDHPH_05581 and KJDHPH_05582.
- L-Glutamate + H+ -> 4-Aminobutanoate + CO2 in the cytosol. Glutamate Decarboxylase (EC 4.1.1.15), encoded by KJDHPH_03517.
- L-Glutamate + H2O + NAD+ <-> 2-Oxoglutarate + H+ + NADH + Ammonium in the cytosol. Glutamate dehydrogenase  NAD (EC 1.4.1.2, 1.4.1.3, 1.4.1.4), encoded by KJDHPH_00463.
- L-Glutamate + H2O + NADP+ <-> 2-Oxoglutarate + H+ + NADPH + Ammonium in the cytosol. Glutamate dehydrogenase (NADP) (EC 1.4.1.13, 1.4.1.3, 1.4.1.4), encoded by KJDHPH_00463.
- 2-Oxoglutarate + L-Glutamine + H+ + NADPH -> 2 L-Glutamate + NADP+ in the cytosol. Glutamate synthase (NADPH) (EC 1.4.1.13), encoded by KJDHPH_05582 or (KJDHPH_05581 and KJDHPH_05582).